iCW773 (xueliang20/MPECMM): Biotin metabolism
Organism: Corynebacterium glutamicum ATCC 13032
3 reactions.

reaction | equation | compartment | EC | gene rule | PMID
BIOTIN_t | ATP [cytosol] + H2O [cytosol] + Biotin [extracellular space] → H+ [cytosol] + ADP [cytosol] + Phosphate [cytosol] + Biotin [cytosol] | several | - | - | -
BTNAMP: Biotin:CoA ligase (AMP-forming) | ATP + H+ + Biotin → Diphosphate + Biotinyl-5-AMP | cytosol | - | - | -
BAMPN: Biotinyl-5'-AMP:apo-[carboxylase] ligase (AMP-forming) | Biotinyl-5-AMP [cytosol] + Apo-[carboxylase] [cytosol] ⇌ H+ [cytosol] + AMP [cytosol] + Holo-[carboxylase] [C] | several | - | - | -